Murein Biosynthesis in an organism or community that the file does not name
Subsystem of iMK_draft06 (jdtibochab/sensitivityAnalysis), a genome-scale metabolic model of an organism or community that the file does not name. It holds 5 reactions and 1 gene.
The model file names no subsystems; reactions are grouped by the subsystem or pathway that their identifiers have in BiGG, VMH, KEGG or MetaCyc, so a group may be only a fragment of its pathway.

- H2O + Two disacharide linked murein units, pentapeptide crosslinked tetrapeptide (A2pm->D-ala) (middle of chain) -> D-Alanine + Two disacharide linked murein units, tetrapeptide corsslinked tetrapeptide (A2pm->D-ala) (middle of chain) in the compartment p. Murein D,D-carboxypeptidase (murein5px4p) (periplasm) (EC 3.4.16.4), encoded by CylT007847-RA.
- H2O + Three disacharide linked murein units (pentapeptide crosslinked tetrapeptide (A2pm->D-ala) tetrapeptide corsslinked tetrapeptide (A2pm->D-ala)) (middle of chain) -> D-Alanine + Three disacharide linked murein units (tetrapeptide crosslinked tetrapeptide (A2pm->D-ala) & tetrapeptide corsslinked tetrapeptide (A2pm->D-ala)) (middle of chain) in the compartment p. Murein D,D-carboxypeptidase (murein5px4px4p) (periplasm) (EC 3.4.16.4), encoded by CylT007847-RA.
- H2O + Two linked disacharide pentapeptide murein units (uncrosslinked, middle of chain) -> D-Alanine + Two linked disacharide pentapeptide and tetrapeptide murein units (uncrosslinked, middle of chain) in the compartment p. Murein D,D-carboxypeptidase (murein5p5p) (periplasm) (EC 3.4.16.4), encoded by CylT007847-RA.
- H2O + Two linked disacharide pentapeptide and tetrapeptide murein units (uncrosslinked, middle of chain) -> D-Alanine + Two linked disacharide tetrapeptide murein units (uncrosslinked, middle of chain) in the compartment p. Murein D,D-carboxypeptidase (murein5p4p) (periplasm) (EC 3.4.16.4), encoded by CylT007847-RA.
- H2O + Two linked disacharide pentapeptide and tripeptide murein units (uncrosslinked, middle of chain) -> D-Alanine + Two linked disacharide tetrapeptide and tripeptide murein units (uncrosslinked, middle of chain) in the compartment p. Murein D,D-carboxypeptidase (murein5p3p) (periplasm) (EC 3.4.16.4), encoded by CylT007847-RA.